One subsystem of bin14_IDBA_re-assembly_contigs.fa_assembly.RAST.mdl (vicru93/Community-scale-metabolic-modelling-in-AD), a genome-scale metabolic model of an organism or community that the file does not name: 4 reactions and 9 genes.
The model file names no subsystems; reactions are grouped by the subsystem or pathway that their identifiers have in BiGG, VMH, KEGG or MetaCyc, so a group may be only a fragment of its pathway.

1. oxaloacetate carboxy-lyase (pyruvate-forming), EC 4.1.1.112, 1.1.1.38, 4.1.1.3, 1.1.1.40
   Oxaloacetate + H+ -> CO2 + Pyruvate  (cytosol)
   Genes: bin14_IDBA_re-assembly_contigs.fa_assembly.RAST.CDS.1409_mRNA and bin14_IDBA_re-assembly_contigs.fa_assembly.RAST.CDS.1695 and bin14_IDBA_re-assembly_contigs.fa_assembly.RAST.CDS.1409
   Rhea 15642, 15644; KEGG R00217; MetaNetX MNXR102097

2. ATP:pyruvate,phosphate phosphotransferase, EC 2.7.9.1
   ATP + Phosphate + Pyruvate -> PPi + AMP + Phosphoenolpyruvate + 2 H+  (cytosol)
   Genes: bin14_IDBA_re-assembly_contigs.fa_assembly.RAST.CDS.688_mRNA and bin14_IDBA_re-assembly_contigs.fa_assembly.RAST.CDS.688
   Rhea 10759; KEGG R00206; MetaNetX MNXR103107

3. Acetyl-CoA:formate C-acetyltransferase, EC 2.3.1.54
   CoA + Pyruvate -> Acetyl-CoA + Formate  (cytosol)
   Genes: bin14_IDBA_re-assembly_contigs.fa_assembly.RAST.CDS.1464_mRNA and bin14_IDBA_re-assembly_contigs.fa_assembly.RAST.CDS.1464
   Rhea 11847; KEGG R00212; MetaNetX MNXR102514

4. (S)-Malate:NADP+ oxidoreductase(oxaloacetate-decarboxylating), EC 1.1.1.40
   NADP + L-Malate -> NADPH + CO2 + Pyruvate  (cytosol)
   Genes: bin14_IDBA_re-assembly_contigs.fa_assembly.RAST.CDS.1105_mRNA and bin14_IDBA_re-assembly_contigs.fa_assembly.RAST.CDS.1105
   Rhea 18254, 18256; KEGG R00216; MetaNetX MNXR101443

Genes: bin14_IDBA_re-assembly_contigs.fa_assembly.RAST.CDS.1409_mRNA, bin14_IDBA_re-assembly_contigs.fa_assembly.RAST.CDS.1695, bin14_IDBA_re-assembly_contigs.fa_assembly.RAST.CDS.1409, bin14_IDBA_re-assembly_contigs.fa_assembly.RAST.CDS.688_mRNA, bin14_IDBA_re-assembly_contigs.fa_assembly.RAST.CDS.688, bin14_IDBA_re-assembly_contigs.fa_assembly.RAST.CDS.1105_mRNA, bin14_IDBA_re-assembly_contigs.fa_assembly.RAST.CDS.1105, bin14_IDBA_re-assembly_contigs.fa_assembly.RAST.CDS.1464_mRNA, bin14_IDBA_re-assembly_contigs.fa_assembly.RAST.CDS.1464

Subsystem: Pyruvate metabolism